One subsystem of AGORA2 Salmonella enterica subsp enterica serovar Enteritidis str 58 6482, a genome-scale metabolic model of Salmonella enterica subsp enterica serovar Enteritidis str 58 6482, version 2.01: 7 reactions and 10 genes.

1. N-acetylglutamate synthase, EC 2.3.1.1
   Acetyl-CoA + L-glutamate => N-acetyl-L-glutamate(2-) + Coenzyme A + proton  (cytosol)
   Genes: 1116476.3.2526_1.peg

2. Acetylornithine deacetylase, reversible, EC 3.5.1.14, 3.5.1.16
   N(2)-acetyl-L-ornithine + Water <=> Acetate + Ornithine  (cytosol)
   Genes: 1116476.3.1292_10.peg or 1116476.3.2309_14.peg or 1116476.3.96_8.peg

3. ornithine carbamoyltransferase, EC 2.1.3.3
   Carbamoyl phosphate + Ornithine <=> L-citrulline + proton + hydrogenphosphate  (cytosol)
   Genes: 1116476.3.4000_21.peg or 1116476.3.4006_21.peg

4. Ornithine Decarboxylase, EC 4.1.1.17
   proton + Ornithine => Carbon dioxide + Putrescine  (cytosol)
   Genes: SEEE6482_RS36755 or SEEE6482_RS43060

5. Spermidine Synthase, EC 2.5.1.16
   S-Adenosylmethioninamine + Putrescine => 5-Methylthioadenosine + proton + Spermidine  (cytosol)
   Genes: SEEE6482_RS34350

6. N-acetyl-g-glutamyl-phosphate reductase, EC 1.2.1.38
   2-acetamido-5-oxopentanoate + Nicotinamide adenine dinucleotide phosphate + hydrogenphosphate <=> N-acetyl-L-gamma-glutamyl phosphate(3-) + proton + Nicotinamide adenine dinucleotide phosphate - reduced  (cytosol)
   Genes: 1116476.3.1969.peg

7. L-Glutamate 5-Semialdehyde Dehydratase (Spontaneous)
   L-Glutamate 5-semialdehyde => 1-Pyrroline-5-carboxylate + Water + proton  (cytosol)

Genes: 1116476.3.2526_1.peg, 1116476.3.1292_10.peg, 1116476.3.2309_14.peg, 1116476.3.96_8.peg, 1116476.3.1969.peg, 1116476.3.4000_21.peg, 1116476.3.4006_21.peg, SEEE6482_RS36755, SEEE6482_RS43060, SEEE6482_RS34350

Subsystem: Urea cycle